One subsystem of Generated by homology with MetaCyc database (JunGeng/Microbiota-D3), a genome-scale metabolic model of Ruminococcus sp. 5: 4 reactions and 2 genes.

- pppGpp + H2O → GTP + diphosphate + H+ in the system. guanosine 3'-diphosphate 5'-triphosphate 3'-diphosphatase (EC 3.1.7.2), encoded by WP_008703728.1. PMID 365225.
- ATP + GDP → AMP + ppGpp in the system. GDP diphosphokinase;GDP pyrophosphokinase (EC 2.7.6.5), encoded by WP_008703728.1.
- ppGpp + H2O → GDP + diphosphate + H+ in the system. guanosine-3',5'-bis(diphosphate) 3'-diphosphatase (EC 3.1.7.2), encoded by WP_008703728.1.
- ATP + GDP → ADP + GTP in the system. GDP kinase (EC 2.7.4.6), encoded by WP_008707277.1.

Subsystem: ppGpp biosynthesis